RNA polymerase - Leuconostoc mesenteroides subsp. mesenteroides J18
KEGG pathway lmm03020
Organism: Leuconostoc mesenteroides subsp. mesenteroides J18 (Prokaryotes > Bacteria > Bacilli > Leuconostoc)
The steps and any description are KEGG's general ones. This genome's genes are matched to them by orthology.
Class: Genetic Information Processing > Transcription

[Genes]
* MI1_07950: DNA-directed RNA polymerase subunit beta [K03043; EC 2.7.7.6]
* MI1_07945: DNA-directed RNA polymerase subunit beta' [K03046; EC 2.7.7.6]
* MI1_00880: DNA-directed RNA polymerase subunit alpha [K03040; EC 2.7.7.6]
* MI1_07385: DNA-directed RNA polymerase subunit omega [K03060; EC 2.7.7.6]
* MI1_02280: DNA-directed RNA polymerase subunit delta [K03048]
